# Metabolic pathways - Phyllobacterium sp. 628 (part 2 of 8)
KEGG pathway phyl01100
Organism: Phyllobacterium sp. 628 (Prokaryotes > Bacteria > Alphaproteobacteria > Phyllobacterium)
Projected from a reference pathway through KEGG orthologs, so not all of it need apply to this organism.

## PreQ1 biosynthesis, GTP => 7-Aminomethyl-7-deazaguanine (module M00988, complete in this genome)
4) 2,5-Diamino-6-(5'-triphosphoryl-3',4'-trihydroxy-2'-oxopentyl)-amino-4-oxopyrimidine <=> 7,8-Dihydroneopterin 3'-triphosphate. 7,8-Dihydroneopterin 3'-triphosphate + H2O <=> 2,5-Diamino-6-(5'-triphosphoryl-3',4'-trihydroxy-2'-oxopentyl)-amino-4-oxopyrimidine (R04639, EC 3.5.4.16). Catalysed by GTP cyclohydrolase IA: folE.
5) 7,8-Dihydroneopterin 3'-triphosphate <=> 6-Carboxy-5,6,7,8-tetrahydropterin. 7,8-Dihydroneopterin 3'-triphosphate + H2O <=> 6-Carboxy-5,6,7,8-tetrahydropterin + Acetaldehyde + Triphosphate (R09959, EC 4.1.2.50). Catalysed by 6-pyruvoyltetrahydropterin/6-carboxytetrahydropterin synthase: HB779_03845.
6) 6-Carboxy-5,6,7,8-tetrahydropterin <=> 7-Carboxy-7-carbaguanine. 6-Carboxy-5,6,7,8-tetrahydropterin <=> 7-Carboxy-7-carbaguanine + Ammonia (R10002, EC 4.3.99.3). Catalysed by 7-carboxy-7-deazaguanine synthase: queE (HB779_03840).
7) 7-Carboxy-7-carbaguanine <=> 7-Cyano-7-carbaguanine. 2 ATP + Ammonia + 7-Carboxy-7-carbaguanine <=> 2 AMP + 2 Diphosphate + 7-Cyano-7-carbaguanine (R09978, EC 6.3.4.20). Catalysed by 7-cyano-7-deazaguanine synthase: queC (HB779_03835).
8) 7-Cyano-7-carbaguanine <=> 7-Aminomethyl-7-carbaguanine. 7-Aminomethyl-7-carbaguanine + 2 NADP+ <=> 7-Cyano-7-carbaguanine + 2 NADPH + 2 H+ (R07605, EC 1.7.1.13). Catalysed by 7-cyano-7-deazaguanine reductase: queF (HB779_03850).

## UDP-MurNAc biosynthesis, Fru-6P => UDP-MurNAc (module M00995, complete in this genome)
1) D-Fructose 6-phosphate <=> D-Glucosamine 6-phosphate. L-Glutamine + D-Fructose 6-phosphate <=> L-Glutamate + D-Glucosamine 6-phosphate (R00768, EC 2.6.1.16). Catalysed by glutamine---fructose-6-phosphate transaminase (isomerizing): glmS (HB779_14315), HB779_18705.
2) D-Glucosamine 6-phosphate <=> alpha-D-Glucosamine 1-phosphate. alpha-D-Glucosamine 1-phosphate <=> D-Glucosamine 6-phosphate (R02060, EC 5.4.2.10). Catalysed by phosphoglucosamine mutase: HB779_02355.
3) alpha-D-Glucosamine 1-phosphate <=> N-Acetyl-alpha-D-glucosamine 1-phosphate. Acetyl-CoA + alpha-D-Glucosamine 1-phosphate <=> CoA + N-Acetyl-alpha-D-glucosamine 1-phosphate (R05332, EC 2.3.1.157). Catalysed by bifunctional UDP-N-acetylglucosamine pyrophosphorylase / glucosamine-1-phosphate N-acetyltransferase: glmU (HB779_14320).
4) N-Acetyl-alpha-D-glucosamine 1-phosphate <=> UDP-N-acetyl-alpha-D-glucosamine. UTP + N-Acetyl-alpha-D-glucosamine 1-phosphate <=> Diphosphate + UDP-N-acetyl-alpha-D-glucosamine (R00416, EC 2.7.7.23). Catalysed by bifunctional UDP-N-acetylglucosamine pyrophosphorylase / glucosamine-1-phosphate N-acetyltransferase: glmU.
5) UDP-N-acetyl-alpha-D-glucosamine <=> UDP-N-acetyl-3-(1-carboxyvinyl)-D-glucosamine. Phosphoenolpyruvate + UDP-N-acetyl-alpha-D-glucosamine <=> UDP-N-acetyl-3-(1-carboxyvinyl)-D-glucosamine + Orthophosphate (R00660, EC 2.5.1.7). Catalysed by UDP-N-acetylglucosamine 1-carboxyvinyltransferase: murA (HB779_08280).
6) UDP-N-acetyl-3-(1-carboxyvinyl)-D-glucosamine <=> UDP-N-acetylmuramate. UDP-N-acetylmuramate + NAD+ <=> UDP-N-acetyl-3-(1-carboxyvinyl)-D-glucosamine + NADH + H+ (R03191, EC 1.3.1.98). Catalysed by UDP-N-acetylmuramate dehydrogenase: murB (HB779_18445). Alternatively: UDP-N-acetylmuramate + NADP+ <=> UDP-N-acetyl-3-(1-carboxyvinyl)-D-glucosamine + NADPH + H+ (R03192, EC 1.3.1.98). Catalysed by UDP-N-acetylmuramate dehydrogenase: murB.

## Tryptophan biosynthesis, chorismate => tryptophan (module M00023, complete in this genome)
1) Chorismate <=> Anthranilate. Chorismate + Ammonia <=> Anthranilate + Pyruvate + H2O (R00985, EC 4.1.3.27). Catalysed by anthranilate synthase component II: HB779_13175; anthranilate synthase: HB779_19525. Alternatively: Chorismate + L-Glutamine <=> Anthranilate + Pyruvate + L-Glutamate (R00986, EC 4.1.3.27). Catalysed by anthranilate synthase component II: HB779_13175; anthranilate synthase: HB779_19525.
2) Anthranilate <=> N-(5-Phospho-D-ribosyl)anthranilate. N-(5-Phospho-D-ribosyl)anthranilate + Diphosphate <=> Anthranilate + 5-Phospho-alpha-D-ribose 1-diphosphate (R01073, EC 2.4.2.18). Catalysed by anthranilate phosphoribosyltransferase: trpD (HB779_13545).
3) N-(5-Phospho-D-ribosyl)anthranilate <=> 1-(2-Carboxyphenylamino)-1-deoxy-D-ribulose 5-phosphate (R03509, EC 5.3.1.24). Catalysed by phosphoribosylanthranilate isomerase: HB779_04535.
4) 1-(2-Carboxyphenylamino)-1-deoxy-D-ribulose 5-phosphate <=> Indoleglycerol phosphate. 1-(2-Carboxyphenylamino)-1-deoxy-D-ribulose 5-phosphate <=> Indoleglycerol phosphate + CO2 + H2O (R03508, EC 4.1.1.48). Catalysed by indole-3-glycerol phosphate synthase: trpC (HB779_13540).
5) Indoleglycerol phosphate <=> L-Tryptophan. L-Serine + Indoleglycerol phosphate <=> L-Tryptophan + D-Glyceraldehyde 3-phosphate + H2O (R02722, EC 4.2.1.20). Catalysed by tryptophan synthase alpha chain: HB779_04525; tryptophan synthase beta chain: trpB (HB779_04530).

## Pyrimidine degradation, uracil => beta-alanine, thymine => 3-aminoisobutanoate (module M00046, complete in this genome)
1) Uracil <=> 5,6-Dihydrouracil. 5,6-Dihydrouracil + NAD+ <=> Uracil + NADH + H+ (R00977, EC 1.3.1.1). Catalysed by dihydropyrimidine dehydrogenase (NAD+) subunit PreT: HB779_05215; dihydropyrimidine dehydrogenase (NAD+) subunit PreA: preA (HB779_05210).
2) 5,6-Dihydrouracil <=> 3-Ureidopropionate. 5,6-Dihydrouracil + H2O <=> 3-Ureidopropionate (R02269, EC 3.5.2.2). Catalysed by dihydropyrimidinase: hydA (HB779_05185).
3) 3-Ureidopropionate <=> beta-Alanine. 3-Ureidopropionate + H2O <=> beta-Alanine + CO2 + Ammonia (R00905, EC 3.5.1.6). Catalysed by beta-ureidopropionase / N-carbamoyl-L-amino-acid hydrolase: HB779_05190, HB779_22435.
4) New starting compound: Thymine <=> (R)-5,6-Dihydrothymine. (R)-5,6-Dihydrothymine + NAD+ <=> Thymine + NADH + H+ (R11026, EC 1.3.1.1). Catalysed by dihydropyrimidine dehydrogenase (NAD+) subunit PreT: HB779_05215; dihydropyrimidine dehydrogenase (NAD+) subunit PreA: preA.
5) (R)-5,6-Dihydrothymine <=> (R)-3-Ureidoisobutyrate. (R)-5,6-Dihydrothymine + H2O <=> (R)-3-Ureidoisobutyrate (R03055, EC 3.5.2.2). Catalysed by dihydropyrimidinase: hydA.
6) (R)-3-Ureidoisobutyrate <=> (R)-3-Amino-2-methylpropanoate. (R)-3-Ureidoisobutyrate + H2O <=> (R)-3-Amino-2-methylpropanoate + CO2 + Ammonia (R04666, EC 3.5.1.6). Catalysed by beta-ureidopropionase / N-carbamoyl-L-amino-acid hydrolase: HB779_05190, HB779_22435.

## Glyoxylate cycle (module M00012, complete in this genome)
1) Acetyl-CoA + Oxaloacetate <=> Citrate. Reaction R00351 (HB779_10275, HB779_10280, gltA), as in step 1 of module M00009.
2) Citrate <=> cis-Aconitate. Reaction R01325 (acnA), as in step 2 of module M00009.
3) cis-Aconitate <=> Isocitrate. Reaction R01900 (acnA), as in step 2 of module M00009.
4) Isocitrate <=> Glyoxylate. Isocitrate <=> Succinate + Glyoxylate (R00479, EC 4.1.3.1). Catalysed by isocitrate/methylisocitrate lyase: aceA (HB779_08505).
5) Acetyl-CoA + Glyoxylate <=> (S)-Malate. (S)-Malate + CoA <=> Acetyl-CoA + H2O + Glyoxylate (R00472, EC 2.3.3.9). Catalysed by malate synthase: HB779_07280.
6) (S)-Malate <=> Oxaloacetate. Reaction R00342 (mdh), as in step 10 of module M00009.

## Pyrimidine deoxyribonucleotide biosynthesis, UDP => dTTP (module M00938, complete in this genome)
1) UDP <=> dUDP. Reaction R02018 (HB779_16165, HB779_23535, HB779_23540), as in step 7 of module M00053.
2) dUDP <=> dUTP. Reaction R02331 (ndk), as in step 8 of module M00053.
3) dUTP <=> dUMP. dUTP + H2O <=> dUMP + Diphosphate (R02100, EC 3.6.1.23). Catalysed by dUTP diphosphatase: dut (HB779_05875).
4) dUMP <=> dTMP. dUMP + 5,10-Methylenetetrahydrofolate <=> Dihydrofolate + dTMP (R02101, EC 2.1.1.45). Catalysed by thymidylate synthase: HB779_18240.
5) dTMP <=> dTDP. ATP + dTMP <=> ADP + dTDP (R02094, EC 2.7.4.9). Catalysed by dTMP kinase: HB779_14020.
6) dTDP <=> dTTP. ATP + dTDP <=> ADP + dTTP (R02093, EC 2.7.4.6). Catalysed by nucleoside-diphosphate kinase: ndk.

## Betaine degradation, bacteria, betaine => pyruvate (module M00975, complete in this genome)
1) Betaine <=> N,N-Dimethylglycine. Betaine + NADH + H+ + Oxygen <=> N,N-Dimethylglycine + NAD+ + Formaldehyde + H2O (R13016, EC 1.14.13.251). Catalysed by glycine betaine monooxygenase A: HB779_19940; glycine betaine monooxygenase B: HB779_19935.
2) N,N-Dimethylglycine <=> Sarcosine. N,N-Dimethylglycine + Tetrahydrofolate + Electron-transferring flavoprotein <=> Sarcosine + 5,10-Methylenetetrahydrofolate + Reduced electron-transferring flavoprotein (R01565, EC 1.5.8.4). Catalysed by dimethylglycine dehydrogenase: HB779_17815, HB779_17945.
3) Sarcosine <=> Glycine. Sarcosine + H2O + Oxygen <=> Glycine + Formaldehyde + Hydrogen peroxide (R00610, EC 1.5.3.1). Catalysed by sarcosine oxidase, subunit alpha: HB779_20380; sarcosine oxidase, subunit beta: HB779_20390; sarcosine oxidase, subunit delta: HB779_20385; sarcosine oxidase, subunit gamma: soxG (HB779_20375). Alternatively: Sarcosine + Tetrahydrofolate + Oxygen <=> Glycine + 5,10-Methylenetetrahydrofolate + Hydrogen peroxide (R12967, EC 1.5.3.24). Catalysed by sarcosine oxidase, subunit alpha: HB779_20380; sarcosine oxidase, subunit beta: HB779_20390; sarcosine oxidase, subunit delta: HB779_20385; sarcosine oxidase, subunit gamma: soxG.
4) Glycine <=> L-Serine. 5,10-Methylenetetrahydrofolate + Glycine + H2O <=> Tetrahydrofolate + L-Serine (R00945, EC 2.1.2.1). Catalysed by glycine hydroxymethyltransferase: HB779_12405.
5) L-Serine <=> Pyruvate. L-Serine <=> Pyruvate + Ammonia (R00220, EC 4.3.1.19). Catalysed by threonine dehydratase: HB779_05935, ilvA (HB779_16080), eutB (HB779_21180), HB779_22640.

## Adenine ribonucleotide degradation, AMP => Urate (module M00958, complete in this genome)
1) AMP <=> IMP. Reaction R00181. No gene is listed for this step.
2) IMP <=> Inosine. IMP + H2O <=> Inosine + Orthophosphate (R01126, EC 3.1.3.5). Catalysed by 5'/3'-nucleotidase: surE (HB779_15655); 5'-nucleotidase / UDP-sugar diphosphatase: HB779_20260.
3) From the substrate of step 1: AMP <=> Adenosine. AMP + H2O <=> Adenosine + Orthophosphate (R00183, EC 3.1.3.5). Catalysed by 5'/3'-nucleotidase: surE; 5'-nucleotidase / UDP-sugar diphosphatase: HB779_20260.
4) Adenosine <=> Inosine. Adenosine + H2O <=> Inosine + Ammonia (R01560, EC 3.5.4.4). Catalysed by adenosine deaminase: HB779_05810; purine-nucleoside/S-methyl-5'-thioadenosine phosphorylase / adenosine deaminase: pgeF (HB779_19335).
5) Inosine <=> Hypoxanthine. Inosine + Orthophosphate <=> Hypoxanthine + alpha-D-Ribose 1-phosphate (R01863, EC 2.4.2.1). Catalysed by purine-nucleoside phosphorylase: HB779_05795; purine-nucleoside/S-methyl-5'-thioadenosine phosphorylase / adenosine deaminase: pgeF.
6) Hypoxanthine <=> Xanthine. Hypoxanthine + NAD+ + H2O <=> Xanthine + NADH + H+ (R01768, EC 1.17.1.4). Catalysed by xanthine dehydrogenase small subunit: xdhA (HB779_00485), xdhA (HB779_10340); xanthine dehydrogenase large subunit: xdhB (HB779_00480), xdhB (HB779_10345).
7) Xanthine <=> Urate. Xanthine + NAD+ + H2O <=> Urate + NADH + H+ (R02103, EC 1.17.1.4). Catalysed by xanthine dehydrogenase small subunit: xdhA; xanthine dehydrogenase large subunit: xdhB.

## Ornithine biosynthesis, glutamate => ornithine (module M00028, complete in this genome)
1) L-Glutamate <=> N-Acetyl-L-glutamate. Acetyl-CoA + L-Glutamate <=> CoA + N-Acetyl-L-glutamate (R00259, EC 2.3.1.1). Catalysed by glutamate N-acetyltransferase / amino-acid N-acetyltransferase: argJ (HB779_01575).
2) N-Acetyl-L-glutamate <=> N-Acetyl-L-glutamate 5-phosphate. ATP + N-Acetyl-L-glutamate <=> ADP + N-Acetyl-L-glutamate 5-phosphate (R02649, EC 2.7.2.8). Catalysed by acetylglutamate kinase: argB (HB779_07185).
3) N-Acetyl-L-glutamate 5-phosphate <=> N-Acetyl-L-glutamate 5-semialdehyde. N-Acetyl-L-glutamate 5-semialdehyde + Orthophosphate + NADP+ <=> N-Acetyl-L-glutamate 5-phosphate + NADPH + H+ (R03443, EC 1.2.1.38). Catalysed by N-acetyl-gamma-glutamyl-phosphate reductase: argC (HB779_12640).
4) N-Acetyl-L-glutamate 5-semialdehyde <=> N-Acetylornithine. N-Acetylornithine + 2-Oxoglutarate <=> N-Acetyl-L-glutamate 5-semialdehyde + L-Glutamate (R02283, EC 2.6.1.11). Catalysed by acetylornithine/N-succinyldiaminopimelate aminotransferase: HB779_08045.
5) N-Acetylornithine <=> L-Ornithine. N-Acetylornithine + L-Glutamate <=> L-Ornithine + N-Acetyl-L-glutamate (R02282, EC 2.3.1.35). Catalysed by glutamate N-acetyltransferase / amino-acid N-acetyltransferase: argJ.

## Guanine ribonucleotide biosynthesis, IMP => GDP,GTP (module M00050, complete in this genome)
1) IMP <=> Xanthosine 5'-phosphate. IMP + NAD+ + H2O <=> Xanthosine 5'-phosphate + NADH + H+ (R01130, EC 1.1.1.205). Catalysed by IMP dehydrogenase: guaB (HB779_09160).
2) Xanthosine 5'-phosphate <=> GMP. ATP + Xanthosine 5'-phosphate + Ammonia <=> AMP + Diphosphate + GMP (R01230, EC 6.3.5.2). Catalysed by GMP synthase (glutamine-hydrolysing): HB779_03680. Alternatively: ATP + Xanthosine 5'-phosphate + L-Glutamine + H2O <=> AMP + Diphosphate + GMP + L-Glutamate (R01231, EC 6.3.5.2). Catalysed by GMP synthase (glutamine-hydrolysing): HB779_03680.
3) GMP <=> GDP. ATP + GMP <=> ADP + GDP (R00332, EC 2.7.4.8). Catalysed by guanylate kinase: gmk (HB779_11895).
4) GDP <=> GTP. ATP + GDP <=> ADP + GTP (R00330, EC 2.7.4.6). Catalysed by nucleoside-diphosphate kinase: ndk.

## Glucuronate degradation, glucuronate => pyruvate + glyceraldehyde-3P (module M00061, complete in this genome)
1) D-Glucuronate <=> D-Fructuronate (R01482, EC 5.3.1.12). Catalysed by glucuronate isomerase: uxaC (HB779_04740).
2) D-Fructuronate <=> D-Mannonate. D-Mannonate + NAD+ <=> D-Fructuronate + NADH + H+ (R02454, EC 1.1.1.57). Catalysed by fructuronate reductase: HB779_04745.
3) D-Mannonate <=> 2-Dehydro-3-deoxy-D-gluconate. D-Mannonate <=> 2-Dehydro-3-deoxy-D-gluconate + H2O (R05606, EC 4.2.1.8). Catalysed by mannonate dehydratase: uxuA (HB779_04730), HB779_23415.
4) 2-Dehydro-3-deoxy-D-gluconate <=> 2-Dehydro-3-deoxy-6-phospho-D-gluconate. ATP + 2-Dehydro-3-deoxy-D-gluconate <=> ADP + 2-Dehydro-3-deoxy-6-phospho-D-gluconate (R01541, EC 2.7.1.45). Catalysed by 2-dehydro-3-deoxygluconokinase: HB779_17605.
5) 2-Dehydro-3-deoxy-6-phospho-D-gluconate <=> Pyruvate + D-Glyceraldehyde 3-phosphate. 2-Dehydro-3-deoxy-6-phospho-D-gluconate <=> D-Glyceraldehyde 3-phosphate + Pyruvate (R05605, EC 4.1.2.14). Catalysed by 2-dehydro-3-deoxyphosphogluconate aldolase / (4S)-4-hydroxy-2-oxoglutarate aldolase: HB779_20225.

## Histidine degradation, histidine => N-formiminoglutamate => glutamate (module M00045, complete in this genome)
1) L-Histidine <=> Urocanate. L-Histidine <=> Urocanate + Ammonia (R01168, EC 4.3.1.3). Catalysed by histidine ammonia-lyase: hutH (HB779_06505), HB779_12220.
2) Urocanate <=> 4-Imidazolone-5-propanoate. 4-Imidazolone-5-propanoate <=> Urocanate + H2O (R02914, EC 4.2.1.49). Catalysed by urocanate hydratase: HB779_06515.
3) 4-Imidazolone-5-propanoate <=> N-Formimino-L-glutamate. 4-Imidazolone-5-propanoate + H2O <=> N-Formimino-L-glutamate (R02288, EC 3.5.2.7). Catalysed by imidazolonepropionase: HB779_06500.
4) N-Formimino-L-glutamate <=> N-Formyl-L-glutamate. N-Formimino-L-glutamate + H2O <=> N-Formyl-L-glutamate + Ammonia (R02286, EC 3.5.3.13). Catalysed by formimidoylglutamate deiminase: HB779_06495.
5) N-Formyl-L-glutamate <=> L-Glutamate. N-Formyl-L-glutamate + H2O <=> Formate + L-Glutamate (R00525, EC 3.5.1.68). Catalysed by N-formylglutamate deformylase: hutG (HB779_06510).

## NAD biosynthesis, aspartate => quinolinate => NAD (module M00115, complete in this genome)
1) L-Aspartate <=> Iminoaspartate. L-Aspartate + Oxygen <=> Iminoaspartate + Hydrogen peroxide (R00481, EC 1.4.3.16). Catalysed by L-aspartate oxidase: HB779_11625.
2) Iminoaspartate <=> Quinolinate. Quinolinate + 2 H2O + Orthophosphate <=> Iminoaspartate + Glycerone phosphate (R04292, EC 2.5.1.72). Catalysed by quinolinate synthase: nadA (HB779_11620).
3) Quinolinate <=> Nicotinate D-ribonucleotide. Nicotinate D-ribonucleotide + Diphosphate + CO2 <=> Quinolinate + 5-Phospho-alpha-D-ribose 1-diphosphate (R03348, EC 2.4.2.19). Catalysed by nicotinate-nucleotide pyrophosphorylase (carboxylating): nadC (HB779_11630).
4) Nicotinate D-ribonucleotide <=> Deamino-NAD+. ATP + Nicotinate D-ribonucleotide <=> Diphosphate + Deamino-NAD+ (R03005, EC 2.7.7.18). Catalysed by nicotinate-nucleotide adenylyltransferase: HB779_03065.
5) Deamino-NAD+ <=> NAD+. ATP + Deamino-NAD+ + Ammonia <=> AMP + Diphosphate + NAD+ (R00189, EC 6.3.1.5). Catalysed by NAD+ synthase: HB779_17010.

## Coenzyme A biosynthesis, pantothenate => CoA (module M00120, complete in this genome)
1) Pantothenate <=> D-4'-Phosphopantothenate. ATP + Pantothenate <=> ADP + D-4'-Phosphopantothenate (R03018, EC 2.7.1.33). Catalysed by type I pantothenate kinase: HB779_04420.
2) D-4'-Phosphopantothenate <=> (R)-4'-Phosphopantothenoyl-L-cysteine. CTP + D-4'-Phosphopantothenate + L-Cysteine <=> CMP + Diphosphate + (R)-4'-Phosphopantothenoyl-L-cysteine (R04231, EC 6.3.2.5). Catalysed by phosphopantothenoylcysteine decarboxylase / phosphopantothenate---cysteine ligase: coaBC (HB779_05825).
3) (R)-4'-Phosphopantothenoyl-L-cysteine <=> Pantetheine 4'-phosphate. (R)-4'-Phosphopantothenoyl-L-cysteine <=> Pantetheine 4'-phosphate + CO2 (R03269, EC 4.1.1.36). Catalysed by phosphopantothenoylcysteine decarboxylase / phosphopantothenate---cysteine ligase: coaBC.
4) Pantetheine 4'-phosphate <=> Dephospho-CoA. ATP + Pantetheine 4'-phosphate <=> Diphosphate + Dephospho-CoA (R03035, EC 2.7.7.3). Catalysed by pantetheine-phosphate adenylyltransferase: coaD (HB779_14465).
5) Dephospho-CoA <=> CoA. ATP + Dephospho-CoA <=> ADP + CoA (R00130, EC 2.7.1.24). Catalysed by dephospho-CoA kinase: HB779_04330.

## Biotin biosynthesis, pimeloyl-ACP/CoA => biotin (module M00123, complete in this genome)
1) Pimeloyl-[acyl-carrier protein] <=> 8-Amino-7-oxononanoate. Pimeloyl-[acyl-carrier protein] + L-Alanine <=> 8-Amino-7-oxononanoate + Acyl-carrier protein + CO2 (R10124, EC 2.3.1.47). Catalysed by 8-amino-7-oxononanoate synthase: HB779_25135.
2) New starting compound: Pimeloyl-CoA <=> 8-Amino-7-oxononanoate. Pimeloyl-CoA + L-Alanine <=> 8-Amino-7-oxononanoate + CoA + CO2 (R03210, EC 2.3.1.47). Catalysed by 8-amino-7-oxononanoate synthase: HB779_25135.
3) 8-Amino-7-oxononanoate <=> 7,8-Diaminononanoate. S-Adenosyl-L-methionine + 8-Amino-7-oxononanoate <=> S-Adenosyl-4-methylthio-2-oxobutanoate + 7,8-Diaminononanoate (R03231, EC 2.6.1.62). Catalysed by adenosylmethionine---8-amino-7-oxononanoate aminotransferase: HB779_25125.
4) 7,8-Diaminononanoate <=> Dethiobiotin. ATP + 7,8-Diaminononanoate + CO2 <=> ADP + Orthophosphate + Dethiobiotin (R03182, EC 6.3.3.3). Catalysed by dethiobiotin synthetase: bioD (HB779_25130).
5) Dethiobiotin <=> Biotin. Dethiobiotin + Sulfur donor + 2 S-Adenosyl-L-methionine + 2 e- + 2 H+ <=> Biotin + 2 L-Methionine + 2 5'-Deoxyadenosine (R01078, EC 2.8.1.6). Catalysed by biotin synthase: bioB (HB779_25140).

## Adenine ribonucleotide biosynthesis, IMP => ADP,ATP (module M00049, complete in this genome)
1) IMP <=> N6-(1,2-Dicarboxyethyl)-AMP. GTP + IMP + L-Aspartate <=> GDP + Orthophosphate + N6-(1,2-Dicarboxyethyl)-AMP (R01135, EC 6.3.4.4). Catalysed by adenylosuccinate synthase: HB779_02315.
2) N6-(1,2-Dicarboxyethyl)-AMP <=> AMP. N6-(1,2-Dicarboxyethyl)-AMP <=> Fumarate + AMP (R01083, EC 4.3.2.2). Catalysed by adenylosuccinate lyase: HB779_16650.
3) AMP <=> ADP. ATP + AMP <=> 2 ADP (R00127, EC 2.7.4.3). Catalysed by adenylate kinase: HB779_14605.
4) ADP <=> ATP. ATP + NDP <=> ADP + Nucleoside triphosphate (R00331, EC 2.7.4.6). Catalysed by nucleoside-diphosphate kinase: ndk.

## C1-unit interconversion, prokaryotes (module M00140, complete in this genome)
1) Tetrahydrofolate <=> 5,10-Methylenetetrahydrofolate. Reaction R00945 (HB779_12405), as in step 4 of module M00975.
2) 5,10-Methylenetetrahydrofolate <=> 5,10-Methenyltetrahydrofolate. 5,10-Methylenetetrahydrofolate + NADP+ <=> 5,10-Methenyltetrahydrofolate + NADPH (R01220, EC 1.5.1.5). Catalysed by methylenetetrahydrofolate dehydrogenase (NADP+) / methenyltetrahydrofolate cyclohydrolase: folD (HB779_08435).
3) 5,10-Methenyltetrahydrofolate <=> 10-Formyltetrahydrofolate. 5,10-Methenyltetrahydrofolate + H2O <=> 10-Formyltetrahydrofolate + H+ (R01655, EC 3.5.4.9). Catalysed by methylenetetrahydrofolate dehydrogenase (NADP+) / methenyltetrahydrofolate cyclohydrolase: folD.
4) 10-Formyltetrahydrofolate <=> Tetrahydrofolate. Tetrahydrofolate + Formate + ATP <=> ADP + Orthophosphate + 10-Formyltetrahydrofolate (R00943, EC 6.3.4.3). Catalysed by formate--tetrahydrofolate ligase: HB779_19530.

## Glycine cleavage system (module M00621, complete in this genome)
1) Glycine + Lipoylprotein <=> [Protein]-S8-aminomethyldihydrolipoyllysine + CO2 (R03425, EC 1.4.4.2). Catalysed by glycine cleavage system P protein (glycine dehydrogenase): gcvP (HB779_22565).
2) [Protein]-S8-aminomethyldihydrolipoyllysine + Tetrahydrofolate <=> Dihydrolipoylprotein + 5,10-Methylenetetrahydrofolate + Ammonia (R04125, EC 2.1.2.10). Catalysed by glycine cleavage system T protein (aminomethyltransferase): gcvT (HB779_22575).
3) Dihydrolipoylprotein <=> Lipoylprotein. Dihydrolipoylprotein + NAD+ <=> Lipoylprotein + NADH + H+ (R03815, EC 1.8.1.4). Catalysed by dihydrolipoyl dehydrogenase: HB779_03920, lpdA.
4) From the substrate of step 2: Glycine + Tetrahydrofolate <=> Ammonia + 5,10-Methylenetetrahydrofolate. Glycine + Tetrahydrofolate + NAD+ <=> 5,10-Methylenetetrahydrofolate + Ammonia + CO2 + NADH + H+ (R01221, EC 1.4.1.27). Catalysed by glycine cleavage system P protein (glycine dehydrogenase): gcvP; dihydrolipoyl dehydrogenase: HB779_03920, lpdA; glycine cleavage system T protein (aminomethyltransferase): gcvT; glycine cleavage system H protein: gcvH (HB779_22570).

## Leucine biosynthesis, 2-oxoisovalerate => 2-oxoisocaproate (module M00432, complete in this genome)
1) 3-Methyl-2-oxobutanoic acid + Acetyl-CoA <=> alpha-Isopropylmalate. alpha-Isopropylmalate + CoA <=> Acetyl-CoA + 3-Methyl-2-oxobutanoic acid + H2O (R01213, EC 2.3.3.13). Catalysed by 2-isopropylmalate synthase: leuA (HB779_19505).
2) alpha-Isopropylmalate => (2R,3S)-3-Isopropylmalate. alpha-Isopropylmalate <=> 2-Isopropylmaleate + H2O (R03968, EC 4.2.1.33). Catalysed by 3-isopropylmalate/(R)-2-methylmalate dehydratase large subunit: leuC (HB779_03865); 3-isopropylmalate/(R)-2-methylmalate dehydratase small subunit: leuD (HB779_04210). Then: (2R,3S)-3-Isopropylmalate <=> 2-Isopropylmaleate + H2O (R04001, EC 4.2.1.33). Catalysed by 3-isopropylmalate/(R)-2-methylmalate dehydratase large subunit: leuC; 3-isopropylmalate/(R)-2-methylmalate dehydratase small subunit: leuD.
3) (2R,3S)-3-Isopropylmalate <=> 4-Methyl-2-oxopentanoate. (2R,3S)-3-Isopropylmalate + NAD+ <=> (2S)-2-Isopropyl-3-oxosuccinate + NADH + H+ (R04426, EC 1.1.1.85). Catalysed by 3-isopropylmalate dehydrogenase: leuB (HB779_04195). Then: 4-Methyl-2-oxopentanoate + CO2 <=> (2S)-2-Isopropyl-3-oxosuccinate (R01652). Non-enzymatic.

## dTDP-L-Rha biosynthesis, Glc-1P => dTDP-L-Rha (module M00793, complete in this genome)
1) D-Glucose 1-phosphate <=> dTDP-glucose. dTTP + D-Glucose 1-phosphate <=> Diphosphate + dTDP-glucose (R02328, EC 2.7.7.24). Catalysed by glucose-1-phosphate thymidylyltransferase: rfbA (HB779_09095).
2) dTDP-glucose <=> dTDP-4-oxo-6-deoxy-D-glucose. dTDP-glucose <=> dTDP-4-oxo-6-deoxy-D-glucose + H2O (R06513, EC 4.2.1.46). Catalysed by dTDP-glucose 4,6-dehydratase: rfbB (HB779_09085).
3) dTDP-4-oxo-6-deoxy-D-glucose <=> dTDP-4-dehydro-beta-L-rhamnose (R06514, EC 5.1.3.13). Catalysed by dTDP-4-dehydrorhamnose 3,5-epimerase: rfbC (HB779_09090).
4) dTDP-4-dehydro-beta-L-rhamnose <=> dTDP-L-rhamnose. dTDP-L-rhamnose + NADP+ <=> dTDP-4-dehydro-beta-L-rhamnose + NADPH + H+ (R02777, EC 1.1.1.133). Catalysed by dTDP-4-dehydrorhamnose reductase: rfbD (HB779_09080).

## Lipoic acid biosynthesis, plants and bacteria, octanoyl-ACP => dihydrolipoyl-E2/H (module M00881, complete in this genome)
1) Octanoyl-[acp] <=> [Lipoyl-carrier protein E2]-N6-octanoyl-L-lysine. Octanoyl-[acp] + Lipoyl-carrier protein E2 <=> [Lipoyl-carrier protein E2]-N6-octanoyl-L-lysine + Acyl-carrier protein (R12427, EC 2.3.1.181). Catalysed by lipoyl(octanoyl) transferase: lipB (HB779_15015).
2) [Lipoyl-carrier protein E2]-N6-octanoyl-L-lysine <=> Enzyme N6-(dihydrolipoyl)lysine. [Lipoyl-carrier protein E2]-N6-octanoyl-L-lysine + [Fe-S] cluster scaffold protein carrying a [4Fe-4S]2+ cluster + 2 S-Adenosyl-L-methionine + 2 Reduced [2Fe-2S] ferredoxin + 8 H+ <=> Enzyme N6-(dihydrolipoyl)lysine + [Fe-S] cluster scaffold protein + 2 Hydrogen sulfide + 4 Fe2+ + 2 L-Methionine + 2 5'-Deoxyadenosine + 2 Oxidized [2Fe-2S] ferredoxin (R12423, EC 2.8.1.8). Catalysed by lipoyl synthase: lipA (HB779_13635).
3) From the substrate of step 1: Octanoyl-[acp] <=> [Glycine cleavage system H]-N6-octanoyl-L-lysine. Octanoyl-[acp] + Glycine cleavage system H <=> [Glycine cleavage system H]-N6-octanoyl-L-lysine + Acyl-carrier protein (R12428, EC 2.3.1.181). Catalysed by lipoyl(octanoyl) transferase: lipB.
4) [Glycine cleavage system H]-N6-octanoyl-L-lysine <=> Dihydrolipoylprotein. [Glycine cleavage system H]-N6-octanoyl-L-lysine + [Fe-S] cluster scaffold protein carrying a [4Fe-4S]2+ cluster + 2 S-Adenosyl-L-methionine + 2 Reduced [2Fe-2S] ferredoxin + 8 H+ <=> Dihydrolipoylprotein + [Fe-S] cluster scaffold protein + 2 Hydrogen sulfide + 4 Fe2+ + 2 L-Methionine + 2 5'-Deoxyadenosine + 2 Oxidized [2Fe-2S] ferredoxin (R12424, EC 2.8.1.8). Catalysed by lipoyl synthase: lipA.

## Guanine ribonucleotide degradation, GMP => Urate (module M00959, complete in this genome)
1) GMP <=> Guanosine. GMP + H2O <=> Guanosine + Orthophosphate (R01227, EC 3.1.3.5). Catalysed by 5'/3'-nucleotidase: surE; 5'-nucleotidase / UDP-sugar diphosphatase: HB779_20260.
2) Guanosine <=> Guanine. Guanosine + Orthophosphate <=> Guanine + alpha-D-Ribose 1-phosphate (R02147, EC 2.4.2.1). Catalysed by purine-nucleoside phosphorylase: HB779_05795; purine-nucleoside/S-methyl-5'-thioadenosine phosphorylase / adenosine deaminase: pgeF.
3) Guanine <=> Xanthine. Guanine + H2O <=> Xanthine + Ammonia (R01676, EC 3.5.4.3). Catalysed by guanine deaminase: guaD (HB779_00460), guaD (HB779_17980).
4) Xanthine <=> Urate. Reaction R02103 (xdhA, xdhB), as in step 7 of module M00958.

## Proline biosynthesis, glutamate => proline (module M00015, complete in this genome)
1) L-Glutamate <=> L-Glutamyl 5-phosphate. ATP + L-Glutamate <=> ADP + L-Glutamyl 5-phosphate (R00239, EC 2.7.2.11). Catalysed by glutamate 5-kinase: HB779_03075.
2) L-Glutamyl 5-phosphate <=> L-Glutamate 5-semialdehyde. L-Glutamate 5-semialdehyde + Orthophosphate + NADP+ <=> L-Glutamyl 5-phosphate + NADPH + H+ (R03313, EC 1.2.1.41). Catalysed by glutamate-5-semialdehyde dehydrogenase: HB779_03070.
3) L-Glutamate 5-semialdehyde <=> (S)-1-Pyrroline-5-carboxylate. L-Glutamate 5-semialdehyde <=> (S)-1-Pyrroline-5-carboxylate + H2O (R03314). Non-enzymatic.
4) (S)-1-Pyrroline-5-carboxylate <=> L-Proline. L-Proline + NADP+ <=> (S)-1-Pyrroline-5-carboxylate + NADPH + H+ (R01251, EC 1.5.1.2). Catalysed by pyrroline-5-carboxylate reductase: HB779_08420.

## Propanoyl-CoA metabolism, propanoyl-CoA => succinyl-CoA (module M00741, complete in this genome)
1) Propanoyl-CoA <=> (S)-Methylmalonyl-CoA. ATP + Propanoyl-CoA + HCO3- <=> ADP + Orthophosphate + (S)-Methylmalonyl-CoA (R01859, EC 6.4.1.3). Catalysed by propionyl-CoA carboxylase alpha subunit: HB779_15020; propionyl-CoA carboxylase beta subunit: HB779_15205.
2) (S)-Methylmalonyl-CoA <=> (R)-Methylmalonyl-CoA. (R)-Methylmalonyl-CoA <=> (S)-Methylmalonyl-CoA (R02765, EC 5.1.99.1). Catalysed by methylmalonyl-CoA/ethylmalonyl-CoA epimerase: mce (HB779_12895).
3) (R)-Methylmalonyl-CoA <=> Succinyl-CoA (R00833, EC 5.4.99.2). Catalysed by methylmalonyl-CoA mutase: scpA (HB779_10690), HB779_10695.

## UDP-Glc biosynthesis, Glc => UDP-Glc (module M00549, complete in this genome)
1) alpha-D-Glucose <=> alpha-D-Glucose 6-phosphate. Reaction R01786 (HB779_04800), as in step 1 of module M00001.
2) alpha-D-Glucose 6-phosphate <=> D-Glucose 1-phosphate. D-Glucose 1-phosphate <=> alpha-D-Glucose 6-phosphate (R00959, EC 5.4.2.2). Catalysed by phosphoglucomutase: HB779_06585.
3) D-Glucose 1-phosphate <=> UDP-glucose. UTP + D-Glucose 1-phosphate <=> Diphosphate + UDP-glucose (R00289, EC 2.7.7.9). Catalysed by UTP--glucose-1-phosphate uridylyltransferase: galU (HB779_20295).

## Betaine biosynthesis, choline => betaine (module M00555, complete in this genome)
1) Choline <=> Betaine aldehyde. Choline + Acceptor <=> Betaine aldehyde + Reduced acceptor (R01025, EC 1.1.99.1). Catalysed by choline dehydrogenase: betA (HB779_10635).
2) Betaine aldehyde <=> Betaine. Betaine aldehyde + NAD+ + H2O <=> Betaine + NADH + 2 H+ (R02565, EC 1.2.1.8). Catalysed by betaine-aldehyde dehydrogenase: betB (HB779_10630). Alternatively: Betaine aldehyde + NADP+ + H2O <=> Betaine + NADPH + 2 H+ (R02566, EC 1.2.1.8). Catalysed by betaine-aldehyde dehydrogenase: betB.

## Assimilatory nitrate reduction, nitrate => ammonia (module M00531, complete in this genome)
1) Nitrate <=> Nitrite. Nitrite + Acceptor + H2O <=> Nitrate + Reduced acceptor (R00798, EC 1.7.99.-). Catalysed by assimilatory nitrate reductase catalytic subunit: HB779_00095.
2) Nitrite <=> Ammonia. Ammonia + 3 NAD+ + 2 H2O <=> Nitrite + 3 NADH + 3 H+ (R00787, EC 1.7.1.4). Catalysed by nitrite reductase [NAD(P)H] small subunit: nirD (HB779_00100); nitrite reductase [NAD(P)H] large subunit: HB779_00105. Alternatively: Ammonia + 3 NADP+ + 2 H2O <=> Nitrite + 3 NADPH + 3 H+ (R00789, EC 1.7.1.4). Catalysed by nitrite reductase [NAD(P)H] small subunit: nirD; nitrite reductase [NAD(P)H] large subunit: HB779_00105.

## Phosphatidylcholine (PC) biosynthesis, PE => PC (module M00091, complete in this genome)
1) Phosphatidylethanolamine <=> Phosphatidyl-N-methylethanolamine. S-Adenosyl-L-methionine + Phosphatidylethanolamine <=> S-Adenosyl-L-homocysteine + Phosphatidyl-N-methylethanolamine (R02056, EC 2.1.1.17). Catalysed by phosphatidylethanolamine/phosphatidyl-N-methylethanolamine N-methyltransferase: HB779_04660, HB779_09635, HB779_23125, HB779_24970.
2) Phosphatidyl-N-methylethanolamine <=> Phosphatidyl-N-dimethylethanolamine. S-Adenosyl-L-methionine + Phosphatidyl-N-methylethanolamine <=> S-Adenosyl-L-homocysteine + Phosphatidyl-N-dimethylethanolamine (R03424, EC 2.1.1.71). Catalysed by phosphatidylethanolamine/phosphatidyl-N-methylethanolamine N-methyltransferase: HB779_04660, HB779_09635, HB779_23125, HB779_24970.
3) Phosphatidyl-N-dimethylethanolamine <=> Phosphatidylcholine. S-Adenosyl-L-methionine + Phosphatidyl-N-dimethylethanolamine <=> S-Adenosyl-L-homocysteine + Phosphatidylcholine (R01320, EC 2.1.1.71). Catalysed by phosphatidylethanolamine/phosphatidyl-N-methylethanolamine N-methyltransferase: HB779_04660, HB779_09635, HB779_23125, HB779_24970.

## Arginine biosynthesis, ornithine => arginine (module M00844, complete in this genome)
1) Carbamoyl phosphate + L-Ornithine <=> L-Citrulline. Carbamoyl phosphate + L-Ornithine <=> Orthophosphate + L-Citrulline (R01398, EC 2.1.3.3). Catalysed by ornithine carbamoyltransferase: argF (HB779_08050).
2) L-Citrulline + L-Aspartate <=> N-(L-Arginino)succinate. ATP + L-Citrulline + L-Aspartate <=> AMP + Diphosphate + N-(L-Arginino)succinate (R01954, EC 6.3.4.5). Catalysed by argininosuccinate synthase: HB779_04150.
3) N-(L-Arginino)succinate <=> L-Arginine + Fumarate. N-(L-Arginino)succinate <=> Fumarate + L-Arginine (R01086, EC 4.3.2.1). Catalysed by argininosuccinate lyase: argH (HB779_01730), argH (HB779_05600).

## Ectoine degradation, ectoine => aspartate (module M00919, complete in this genome)
1) Ectoine <=> N(alpha)-Acetyl-L-2,4-diaminobutyrate. Ectoine + H2O <=> N(alpha)-Acetyl-L-2,4-diaminobutyrate (R09800, EC 3.5.4.44). Catalysed by ectoine hydrolase: doeA (HB779_21170).
2) N(alpha)-Acetyl-L-2,4-diaminobutyrate <=> L-2,4-Diaminobutanoate. N(alpha)-Acetyl-L-2,4-diaminobutyrate + H2O <=> L-2,4-Diaminobutanoate + Acetate (R09801, EC 3.5.1.125). Catalysed by N2-acetyl-L-2,4-diaminobutanoate deacetylase: doeB (HB779_21165).
3) L-2,4-Diaminobutanoate <=> L-Aspartate 4-semialdehyde. L-Glutamate + L-Aspartate 4-semialdehyde <=> 2-Oxoglutarate + L-2,4-Diaminobutanoate (R06977, EC 2.6.1.76). Catalysed by L-2,4-diaminobutyrate transaminase: HB779_21225.
4) L-Aspartate 4-semialdehyde <=> L-Aspartate. Reaction R09805. No gene is listed for this step.

## Cysteine biosynthesis, serine => cysteine (module M00021, complete in this genome)
1) L-Serine <=> O-Acetyl-L-serine. L-Serine + Acetyl-CoA <=> O-Acetyl-L-serine + CoA (R00586, EC 2.3.1.30). Catalysed by serine O-acetyltransferase: cysE (HB779_15165).
2) O-Acetyl-L-serine + Hydrogen sulfide <=> L-Cysteine. O-Acetyl-L-serine + Hydrogen sulfide <=> L-Cysteine + Acetate (R00897, EC 2.5.1.47). Catalysed by cysteine synthase: cysK (HB779_05905), HB779_16035.
